Citric Acid Cycle in an organism or community that the file does not name
Subsystem of CP045349 (sDiegoMart/coralme), a genome-scale metabolic model of an organism or community that the file does not name. It holds 7 reactions and 10 genes.
The model file names no subsystems; reactions are grouped by the subsystem or pathway that their identifiers have in BiGG, VMH, KEGG or MetaCyc, so a group may be only a fragment of its pathway.

1. Fumarase (FUM), EC 4.2.1.2
   H2O + Fumarate <-> L-Malate  (cytosol)
   Genes: G_PA14_53220 or G_PA14_56300 or G_PA14_58030

2. Malate dehydrogenase (ubiquinone 8 as acceptor) (MDH2), EC 1.1.5.4
   L-Malate + Ubiquinone-8 -> Oxaloacetate + Ubiquinol-8  (cytosol)
   Genes: G_PA14_61400

3. Citrate synthase (CS), EC 2.3.3.1, 2.3.3.16, 2.3.3.3
   H2O + Acetyl-CoA + Oxaloacetate -> H+ + CoA + Citrate  (cytosol)
   Genes: G_PA14_44070

4. Aconitase (half-reaction A, Citrate hydro-lyase) (ACONTa), EC 4.2.1.3, 4.2.1.99
   Citrate <-> H2O + Cis-Aconitate  (cytosol)
   Genes: G_PA14_41470 or G_PA14_44290

5. Aconitase (half-reaction B, Isocitrate hydro-lyase) (ACONTb), EC 4.2.1.3, 4.2.1.99
   H2O + Cis-Aconitate <-> Isocitrate  (cytosol)
   Genes: G_PA14_41470 or G_PA14_44290

6. Isocitrate dehydrogenase (NADP) (ICDHyr), EC 1.1.1.42
   NADP+ + Isocitrate <-> NADPH + 2-Oxoglutarate + CO2  (cytosol)
   Genes: G_PA14_30180 or G_PA14_30190

7. Oxoglutarate dehydrogenase (dihydrolipoamide S-succinyltransferase) (AKGDb), EC 2.3.1.61
   CoA + S Succinyldihydrolipoamide -> Succinyl-CoA + Dihydrolipoamide  (cytosol)
   Genes: G_PA14_44000